One subsystem of AGORA2 Bacteroides fragilis HMW 616, a genome-scale metabolic model of Bacteroides fragilis HMW 616, version 2.01: 110 reactions and 23 genes.

reaction | equation | compartment | EC | gene rule | PMID
2-methylpropionyl-ACPmalonyl-[acyl-carrier-protein] C-acyltransferase (decarboxylating) | 2-methylpropionyl-ACP,isobutyryl-ACP + H+ + Malonyl-[acyl-carrier protein] => 4-methyl-3-oxo-pentanoyl-ACP + acyl carrier protein + CO2 | cytosol | 2.3.1.41 | (HMPREF1205_RS10575 or HMPREF1205_RS10625 or HMPREF1205_RS06670 or HMPREF1205_RS05905 or HMPREF1205_RS10570) and HMPREF1205_RS02855 | -
4-methyl-3-oxo-pentanoyl-ACPNADP+ oxidoreductase | 4-methyl-3-oxo-pentanoyl-ACP + H+ + NADPH <=> 4-methyl-3-hydroxy-pentanoyl-ACP + NADP+ | cytosol | 1.1.1.100 | HMPREF1205_RS05720 or HMPREF1205_RS11505 or HMPREF1205_RS10565 or HMPREF1205_RS11510 or HMPREF1205_RS08875 | -
3-methylbutanoyl-ACPmalonyl-[acyl-carrier-protein] C-acyltransferase (decarboxylating) | 3-methylbutanoyl-ACP,isovaleryl-ACP + H+ + Malonyl-[acyl-carrier protein] => 5-methyl-3-oxo-hexanoyl-ACP + acyl carrier protein + CO2 | cytosol | 2.3.1.41 | (HMPREF1205_RS10625 or HMPREF1205_RS06670 or HMPREF1205_RS10575 or HMPREF1205_RS05905 or HMPREF1205_RS10570) and HMPREF1205_RS02855 | -
5-methyl-3-oxo-hexanoyl-ACPNADP+ oxidoreductase | 5-methyl-3-oxo-hexanoyl-ACP + H+ + NADPH <=> 5-methyl-3-hydroxy-hexanoyl-ACP + NADP+ | cytosol | 1.1.1.100 | HMPREF1205_RS11505 or HMPREF1205_RS05720 or HMPREF1205_RS08875 or HMPREF1205_RS10565 or HMPREF1205_RS11510 | -
5-methyl-3-hydroxy-hexanoyl-ACP hydro-lyase | 5-methyl-3-hydroxy-hexanoyl-ACP => 5-methyl-trans-hex-2-enoyl-ACP + H2O | cytosol | 4.2.1.59 | - | -
5-methyl-trans-hex-2-enoyl-ACPNAD+ oxidoreductase (A-specific) | 5-methyl-trans-hex-2-enoyl-ACP + H+ + NADH => 5-methyl-hexanoyl-ACP + NAD+ | cytosol | 1.3.1.9 | HMPREF1205_RS20510 | -
5-methyl-hexanoyl-ACPmalonyl-[acyl-carrier-protein] C-acyltransferase (decarboxylating) | 5-methyl-hexanoyl-ACP + H+ + Malonyl-[acyl-carrier protein] => 7-methyl-3-oxo-octanoyl-ACP + acyl carrier protein + CO2 | cytosol | 2.3.1.41 | HMPREF1205_RS02855 and (HMPREF1205_RS05905 or HMPREF1205_RS10570 or HMPREF1205_RS10575 or HMPREF1205_RS10625 or HMPREF1205_RS06670) | -
7-methyl-3-oxo-octanoyl-ACPNADP+ oxidoreductase | 7-methyl-3-oxo-octanoyl-ACP + H+ + NADPH <=> 7-methyl-3-hydroxy-octanoyl-ACP + NADP+ | cytosol | 1.1.1.100 | HMPREF1205_RS08875 or HMPREF1205_RS10565 or HMPREF1205_RS11510 or HMPREF1205_RS11505 or HMPREF1205_RS05720 | -
7-methyl-3-hydroxy-octanoyl-ACP hydro-lyase | 7-methyl-3-hydroxy-octanoyl-ACP => 7-methyl-trans-oct-2-enoyl-ACP + H2O | cytosol | 4.2.1.59 | - | -
7-methyl-trans-oct-2-enoyl-ACPNAD+ oxidoreductase (A-specific) | 7-methyl-trans-oct-2-enoyl-ACP + H+ + NADH => 7-methyl-octanoyl-ACP + NAD+ | cytosol | 1.3.1.9 | HMPREF1205_RS20510 | -
7-methyl-octanoyl-ACPmalonyl-[acyl-carrier-protein] C-acyltransferase (decarboxylating) | 7-methyl-octanoyl-ACP + H+ + Malonyl-[acyl-carrier protein] => 9-methyl-3-oxo-decanoyl-ACP + acyl carrier protein + CO2 | cytosol | 2.3.1.41 | (HMPREF1205_RS05905 or HMPREF1205_RS10570 or HMPREF1205_RS10575 or HMPREF1205_RS10625 or HMPREF1205_RS06670) and HMPREF1205_RS02855 | -
9-methyl-3-oxo-decanoyl-ACPNADP+ oxidoreductase | 9-methyl-3-oxo-decanoyl-ACP + H+ + NADPH <=> 9-methyl-3-hydroxy-decanoyl-ACP + NADP+ | cytosol | 1.1.1.100 | HMPREF1205_RS05720 or HMPREF1205_RS11505 or HMPREF1205_RS11510 or HMPREF1205_RS10565 or HMPREF1205_RS08875 | -
9-methyl-3-hydroxy-decanoyl-ACP hydro-lyase | 9-methyl-3-hydroxy-decanoyl-ACP => 9-methyl-trans-dec-2-enoyl-ACP + H2O | cytosol | 4.2.1.59 | - | -
9-methyl-trans-dec-2-enoyl-ACPNAD+ oxidoreductase (A-specific) | 9-methyl-trans-dec-2-enoyl-ACP + H+ + NADH => 9-methyl-decanoyl-ACP + NAD+ | cytosol | 1.3.1.9 | HMPREF1205_RS20510 | -
9-methyl-decanoyl-ACPmalonyl-[acyl-carrier-protein] C-acyltransferase (decarboxylating) | 9-methyl-decanoyl-ACP + H+ + Malonyl-[acyl-carrier protein] => 11-methyl-3-oxo-dodecanoyl-ACP + acyl carrier protein + CO2 | cytosol | 2.3.1.41 | (HMPREF1205_RS10625 or HMPREF1205_RS06670 or HMPREF1205_RS10575 or HMPREF1205_RS05905 or HMPREF1205_RS10570) and HMPREF1205_RS02855 | -
11-methyl-3-oxo-dodecanoyl-ACPNADP+ oxidoreductase | 11-methyl-3-oxo-dodecanoyl-ACP + H+ + NADPH <=> 11-methyl-3-hydroxy-dodecanoyl-ACP + NADP+ | cytosol | 1.1.1.100 | HMPREF1205_RS11505 or HMPREF1205_RS05720 or HMPREF1205_RS08875 or HMPREF1205_RS11510 or HMPREF1205_RS10565 | -
11-methyl-3-hydroxy-dodecanoyl-ACP hydro-lyase | 11-methyl-3-hydroxy-dodecanoyl-ACP => 11-methyl-trans-dodec-2-enoyl-ACP + H2O | cytosol | 4.2.1.59 | - | -
11-methyl-trans-dodec-2-enoyl-ACPNAD+ oxidoreductase (A-specific) | 11-methyl-trans-dodec-2-enoyl-ACP + H+ + NADH => 11-methyl-dodecanoyl-ACP + NAD+ | cytosol | 1.3.1.9 | HMPREF1205_RS20510 | -
11-methyl-dodecanoyl-ACPmalonyl-[acyl-carrier-protein] C-acyltransferase (decarboxylating) | 11-methyl-dodecanoyl-ACP + H+ + Malonyl-[acyl-carrier protein] => 13-methyl-3-oxo-tetra-decanoyl-ACP + acyl carrier protein + CO2 | cytosol | 2.3.1.41 | HMPREF1205_RS02855 and (HMPREF1205_RS06670 or HMPREF1205_RS10625 or HMPREF1205_RS10575 or HMPREF1205_RS05905 or HMPREF1205_RS10570) | -
13-methyl-3-oxo-tetra-decanoyl-ACPNADP+ oxidoreductase | 13-methyl-3-oxo-tetra-decanoyl-ACP + H+ + NADPH <=> 13-methyl-3-hydroxy-tetra-decanoyl-ACP + NADP+ | cytosol | 1.1.1.100 | HMPREF1205_RS11505 or HMPREF1205_RS05720 or HMPREF1205_RS08875 or HMPREF1205_RS11510 or HMPREF1205_RS10565 | -
13-methyl-3-hydroxy-tetra-decanoyl-ACP hydro-lyase | 13-methyl-3-hydroxy-tetra-decanoyl-ACP => 13-methyl-trans-tetra-dec-2-enoyl-ACP + H2O | cytosol | 4.2.1.59 | - | -
13-methyl-trans-tetra-dec-2-enoyl-ACPNAD+ oxidoreductase (A-specific) | 13-methyl-trans-tetra-dec-2-enoyl-ACP + H+ + NADH => 13-methyl-tetra-decanoyl-ACP + NAD+ | cytosol | 1.3.1.9 | HMPREF1205_RS20510 | -
13-methyl-tetra-decanoyl-ACPmalonyl-[acyl-carrier-protein] C-acyltransferase (decarboxylating) | 13-methyl-tetra-decanoyl-ACP + H+ + Malonyl-[acyl-carrier protein] => 15-methyl-3-oxo-hexa-decanoyl-ACP + acyl carrier protein + CO2 | cytosol | 2.3.1.41 | (HMPREF1205_RS10570 or HMPREF1205_RS05905 or HMPREF1205_RS10575 or HMPREF1205_RS06670 or HMPREF1205_RS10625) and HMPREF1205_RS02855 | -
15-methyl-3-oxo-hexa-decanoyl-ACPNADP+ oxidoreductase | 15-methyl-3-oxo-hexa-decanoyl-ACP + H+ + NADPH <=> 15-methyl-3-hydroxy-hexa-decanoyl-ACP + NADP+ | cytosol | 1.1.1.100 | HMPREF1205_RS11505 or HMPREF1205_RS05720 or HMPREF1205_RS08875 or HMPREF1205_RS11510 or HMPREF1205_RS10565 | -
15-methyl-3-hydroxy-hexa-decanoyl-ACP hydro-lyase | 15-methyl-3-hydroxy-hexa-decanoyl-ACP => 15-methyl-trans-hexa-dec-2-enoyl-ACP + H2O | cytosol | 4.2.1.59 | - | -
15-methyl-trans-hexa-dec-2-enoyl-ACPNAD+ oxidoreductase (A-specific) | 15-methyl-trans-hexa-dec-2-enoyl-ACP + H+ + NADH => 15-methyl-hexa-decanoyl-ACP + NAD+ | cytosol | 1.3.1.9 | HMPREF1205_RS20510 | -
4-methyl-3-oxo-hexanoyl-ACPmalonyl-[acyl-carrier-protein] C-acyltransferase (decarboxylating) | 2-methylbutanoyl-ACP,2-methylbutyryl-ACP + H+ + Malonyl-[acyl-carrier protein] => 4-methyl-3-oxo-hexanoyl-ACP + acyl carrier protein + CO2 | cytosol | 2.3.1.41 | (HMPREF1205_RS10570 or HMPREF1205_RS05905 or HMPREF1205_RS10575 or HMPREF1205_RS10625 or HMPREF1205_RS06670) and HMPREF1205_RS02855 | -
4-methyl-3-oxo-hexanoyl-ACPNADP+ oxidoreductase | 4-methyl-3-oxo-hexanoyl-ACP + H+ + NADPH <=> 4-methyl-3-hydroxy-hexanoyl-ACP + NADP+ | cytosol | 1.1.1.100 | HMPREF1205_RS05720 or HMPREF1205_RS11505 or HMPREF1205_RS10565 or HMPREF1205_RS11510 or HMPREF1205_RS08875 | -
4-methyl-3-hydroxy-hexanoyl-ACP hydro-lyase | 4-methyl-3-hydroxy-hexanoyl-ACP => 4-methyl-trans-hex-2-enoyl-ACP + H2O | cytosol | 4.2.1.59 | - | -
4-methyl-trans-hex-2-enoyl-ACPNAD+ oxidoreductase (A-specific) | 4-methyl-trans-hex-2-enoyl-ACP + H+ + NADH => 4-methyl-hexanoyl-ACP + NAD+ | cytosol | 1.3.1.9 | HMPREF1205_RS20510 | -
4-methyl-hexanoyl-ACPmalonyl-[acyl-carrier-protein] C-acyltransferase (decarboxylating) | 4-methyl-hexanoyl-ACP + H+ + Malonyl-[acyl-carrier protein] => 6-methyl-3-oxo-octanoyl-ACP + acyl carrier protein + CO2 | cytosol | 2.3.1.41 | (HMPREF1205_RS10570 or HMPREF1205_RS05905 or HMPREF1205_RS10575 or HMPREF1205_RS06670 or HMPREF1205_RS10625) and HMPREF1205_RS02855 | -
6-methyl-3-oxo-octanoyl-ACPNADP+ oxidoreductase | 6-methyl-3-oxo-octanoyl-ACP + H+ + NADPH <=> 6-methyl-3-hydroxy-octanoyl-ACP + NADP+ | cytosol | 1.1.1.100 | HMPREF1205_RS08875 or HMPREF1205_RS11510 or HMPREF1205_RS10565 or HMPREF1205_RS11505 or HMPREF1205_RS05720 | -
6-methyl-3-hydroxy-octanoyl-ACP hydro-lyase | 6-methyl-3-hydroxy-octanoyl-ACP => 6-methyl-trans-oct-2-enoyl-ACP + H2O | cytosol | 4.2.1.59 | - | -
6-methyl-trans-oct-2-enoyl-ACPNAD+ oxidoreductase (A-specific) | 6-methyl-trans-oct-2-enoyl-ACP + H+ + NADH => 6-methyl-octanoyl-ACP + NAD+ | cytosol | 1.3.1.9 | HMPREF1205_RS20510 | -
6-methyl-octanoyl-ACPmalonyl-[acyl-carrier-protein] C-acyltransferase (decarboxylating) | 6-methyl-octanoyl-ACP + H+ + Malonyl-[acyl-carrier protein] => 8-methyl-3-oxo-decanoyl-ACP + acyl carrier protein + CO2 | cytosol | 2.3.1.41 | HMPREF1205_RS02855 and (HMPREF1205_RS10575 or HMPREF1205_RS10625 or HMPREF1205_RS06670 or HMPREF1205_RS05905 or HMPREF1205_RS10570) | -
8-methyl-3-oxo-decanoyl-ACPNADP+ oxidoreductase | 8-methyl-3-oxo-decanoyl-ACP + H+ + NADPH <=> 8-methyl-3-hydroxy-decanoyl-ACP + NADP+ | cytosol | 1.1.1.100 | HMPREF1205_RS08875 or HMPREF1205_RS10565 or HMPREF1205_RS11510 or HMPREF1205_RS11505 or HMPREF1205_RS05720 | -
8-methyl-3-hydroxy-decanoyl-ACP hydro-lyase | 8-methyl-3-hydroxy-decanoyl-ACP => 8-methyl-trans-dec-2-enoyl-ACP + H2O | cytosol | 4.2.1.59 | - | -
8-methyl-trans-dec-2-enoyl-ACPNAD+ oxidoreductase (A-specific) | 8-methyl-trans-dec-2-enoyl-ACP + H+ + NADH => 8-methyl-decanoyl-ACP + NAD+ | cytosol | 1.3.1.9 | HMPREF1205_RS20510 | -
8-methyl-decanoyl-ACPmalonyl-[acyl-carrier-protein] C-acyltransferase (decarboxylating) | 8-methyl-decanoyl-ACP + H+ + Malonyl-[acyl-carrier protein] => 10-methyl-3-oxo-dodecanoyl-ACP + acyl carrier protein + CO2 | cytosol | 2.3.1.41 | (HMPREF1205_RS10575 or HMPREF1205_RS06670 or HMPREF1205_RS10625 or HMPREF1205_RS05905 or HMPREF1205_RS10570) and HMPREF1205_RS02855 | -
10-methyl-3-oxo-dodecanoyl-ACPNADP+ oxidoreductase | 10-methyl-3-oxo-dodecanoyl-ACP + H+ + NADPH <=> 10-methyl-3-hydroxy-dodecanoyl-ACP + NADP+ | cytosol | 1.1.1.100 | HMPREF1205_RS08875 or HMPREF1205_RS11510 or HMPREF1205_RS10565 or HMPREF1205_RS11505 or HMPREF1205_RS05720 | -
10-methyl-3-hydroxy-dodecanoyl-ACP hydro-lyase | 10-methyl-3-hydroxy-dodecanoyl-ACP => 10-methyl-trans-dodec-2-enoyl-ACP + H2O | cytosol | 4.2.1.59 | - | -
10-methyl-trans-dodec-2-enoyl-ACPNAD+ oxidoreductase (A-specific) | 10-methyl-trans-dodec-2-enoyl-ACP + H+ + NADH => 10-methyl-dodecanoyl-ACP + NAD+ | cytosol | 1.3.1.9 | HMPREF1205_RS20510 | -
10-methyl-dodecanoyl-ACPmalonyl-[acyl-carrier-protein] C-acyltransferase (decarboxylating) | 10-methyl-dodecanoyl-ACP + H+ + Malonyl-[acyl-carrier protein] => 12-methyl-3-oxo-tetra-decanoyl-ACP + acyl carrier protein + CO2 | cytosol | 2.3.1.41 | HMPREF1205_RS02855 and (HMPREF1205_RS05905 or HMPREF1205_RS10570 or HMPREF1205_RS10625 or HMPREF1205_RS06670 or HMPREF1205_RS10575) | -
12-methyl-3-oxo-tetra-decanoyl-ACPNADP+ oxidoreductase | 12-methyl-3-oxo-tetra-decanoyl-ACP + H+ + NADPH <=> 12-methyl-3-hydroxy-tetra-decanoyl-ACP + NADP+ | cytosol | 1.1.1.100 | HMPREF1205_RS10565 or HMPREF1205_RS11510 or HMPREF1205_RS08875 or HMPREF1205_RS05720 or HMPREF1205_RS11505 | -
12-methyl-3-hydroxy-tetra-decanoyl-ACP hydro-lyase | 12-methyl-3-hydroxy-tetra-decanoyl-ACP => 12-methyl-trans-tetra-dec-2-enoyl-ACP + H2O | cytosol | 4.2.1.59 | - | -
12-methyl-trans-tetra-dec-2-enoyl-ACPNAD+ oxidoreductase (A-specific) | 12-methyl-trans-tetra-dec-2-enoyl-ACP + H+ + NADH => 12-methyl-tetra-decanoyl-ACP + NAD+ | cytosol | 1.3.1.9 | HMPREF1205_RS20510 | -
12-methyl-tetra-decanoyl-ACPmalonyl-[acyl-carrier-protein] C-acyltransferase (decarboxylating) | 12-methyl-tetra-decanoyl-ACP + H+ + Malonyl-[acyl-carrier protein] => 14-methyl-3-oxo-hexa-decanoyl-ACP + acyl carrier protein + CO2 | cytosol | 2.3.1.41 | (HMPREF1205_RS10575 or HMPREF1205_RS06670 or HMPREF1205_RS10625 or HMPREF1205_RS10570 or HMPREF1205_RS05905) and HMPREF1205_RS02855 | -
14-methyl-3-oxo-hexa-decanoyl-ACPNADP+ oxidoreductase | 14-methyl-3-oxo-hexa-decanoyl-ACP + H+ + NADPH <=> 14-methyl-3-hydroxy-hexa-decanoyl-ACP + NADP+ | cytosol | 1.1.1.100 | HMPREF1205_RS05720 or HMPREF1205_RS11505 or HMPREF1205_RS10565 or HMPREF1205_RS11510 or HMPREF1205_RS08875 | -
14-methyl-3-hydroxy-hexa-decanoyl-ACP hydro-lyase | 14-methyl-3-hydroxy-hexa-decanoyl-ACP => 14-methyl-trans-hexa-dec-2-enoyl-ACP + H2O | cytosol | 4.2.1.59 | - | -
14-methyl-trans-hexa-dec-2-enoyl-ACPNAD+ oxidoreductase (A-specific) | 14-methyl-trans-hexa-dec-2-enoyl-ACP + H+ + NADH => 14-methyl-hexa-decanoyl-ACP + NAD+ | cytosol | 1.3.1.9 | HMPREF1205_RS20510 | -
10-methyl-trans-undec-2-enoyl-ACPNAD+ oxidoreductase (A-specific) | 10-methyl-trans-undec-2-enoyl-ACP + H+ + NADH => 10-methyl-undecanoyl-ACP + NAD+ | cytosol | 1.3.1.9 | HMPREF1205_RS20510 | -
10-methyl-undecanoyl-ACPmalonyl-[acyl-carrier-protein] C-acyltransferase (decarboxylating) | 10-methyl-undecanoyl-ACP + H+ + Malonyl-[acyl-carrier protein] => 12-methyl-3-oxo-tridecanoyl-ACP + acyl carrier protein + CO2 | cytosol | 2.3.1.41 | HMPREF1205_RS02855 and (HMPREF1205_RS10625 or HMPREF1205_RS06670 or HMPREF1205_RS10575 or HMPREF1205_RS05905 or HMPREF1205_RS10570) | -
12-methyl-3-oxo-tridecanoyl-ACPNADP+ oxidoreductase | 12-methyl-3-oxo-tridecanoyl-ACP + H+ + NADPH <=> 12-methyl-3-hydroxy-tridecanoyl-ACP + NADP+ | cytosol | 1.1.1.100 | HMPREF1205_RS08875 or HMPREF1205_RS11510 or HMPREF1205_RS10565 or HMPREF1205_RS11505 or HMPREF1205_RS05720 | -
12-methyl-trans-tridec-2-enoyl-ACPNAD+ oxidoreductase (A-specific) | 12-methyl-trans-tridec-2-enoyl-ACP + H+ + NADH => 12-methyl-tridecanoyl-ACP + NAD+ | cytosol | 1.3.1.9 | HMPREF1205_RS20510 | -
12-methyl-tridecanoyl-ACPmalonyl-[acyl-carrier-protein] C-acyltransferase (decarboxylating) | 12-methyl-tridecanoyl-ACP + H+ + Malonyl-[acyl-carrier protein] => 14-methyl-3-oxo-pentadecanoyl-ACP + acyl carrier protein + CO2 | cytosol | 2.3.1.41 | HMPREF1205_RS02855 and (HMPREF1205_RS10575 or HMPREF1205_RS10625 or HMPREF1205_RS06670 or HMPREF1205_RS05905 or HMPREF1205_RS10570) | -
14-methyl-3-oxo-pentadecanoyl-ACPNADP+ oxidoreductase | 14-methyl-3-oxo-pentadecanoyl-ACP + H+ + NADPH <=> 14-methyl-3-hydroxy-pentadecanoyl-ACP + NADP+ | cytosol | 1.1.1.100 | HMPREF1205_RS11510 or HMPREF1205_RS10565 or HMPREF1205_RS08875 or HMPREF1205_RS05720 or HMPREF1205_RS11505 | -
14-methyl-trans-pentadec-2-enoyl-ACPNAD+ oxidoreductase (A-specific) | 14-methyl-trans-pentadec-2-enoyl-ACP + H+ + NADH => 14-methyl-pentadecanoyl-ACP + NAD+ | cytosol | 1.3.1.9 | HMPREF1205_RS20510 | -
4-methyl-trans-pent-2-enoyl-ACPNAD+ oxidoreductase (A-specific) | 4-methyl-trans-pent-2-enoyl-ACP + H+ + NADH => 4-methyl-pentanoyl-ACP + NAD+ | cytosol | 1.3.1.9 | HMPREF1205_RS20510 | -
4-methyl-pentanoyl-ACPmalonyl-[acyl-carrier-protein] C-acyltransferase (decarboxylating) | 4-methyl-pentanoyl-ACP + H+ + Malonyl-[acyl-carrier protein] => 6-methyl-3-oxo-heptanoyl-ACP + acyl carrier protein + CO2 | cytosol | 2.3.1.41 | (HMPREF1205_RS10625 or HMPREF1205_RS06670 or HMPREF1205_RS10575 or HMPREF1205_RS05905 or HMPREF1205_RS10570) and HMPREF1205_RS02855 | -
6-methyl-3-oxo-heptanoyl-ACPNADP+ oxidoreductase | 6-methyl-3-oxo-heptanoyl-ACP + H+ + NADPH <=> 6-methyl-3-hydroxy-heptanoyl-ACP + NADP+ | cytosol | 1.1.1.100 | HMPREF1205_RS10565 or HMPREF1205_RS11510 or HMPREF1205_RS08875 or HMPREF1205_RS05720 or HMPREF1205_RS11505 | -
6-methyl-trans-hept-2-enoyl-ACPNAD+ oxidoreductase (A-specific) | 6-methyl-trans-hept-2-enoyl-ACP + H+ + NADH => 6-methyl-heptanoyl-ACP + NAD+ | cytosol | 1.3.1.9 | HMPREF1205_RS20510 | -
6-methyl-heptanoyl-ACPmalonyl-[acyl-carrier-protein] C-acyltransferase (decarboxylating) | 6-methyl-heptanoyl-ACP + H+ + Malonyl-[acyl-carrier protein] => 8-methyl-3-oxo-nonanoyl-ACP + acyl carrier protein + CO2 | cytosol | 2.3.1.41 | HMPREF1205_RS02855 and (HMPREF1205_RS10575 or HMPREF1205_RS06670 or HMPREF1205_RS10625 or HMPREF1205_RS05905 or HMPREF1205_RS10570) | -
8-methyl-3-oxo-nonanoyl-ACPNADP+ oxidoreductase | 8-methyl-3-oxo-nonanoyl-ACP + H+ + NADPH <=> 8-methyl-3-hydroxy-nonanoyl-ACP + NADP+ | cytosol | 1.1.1.100 | HMPREF1205_RS11510 or HMPREF1205_RS10565 or HMPREF1205_RS08875 or HMPREF1205_RS05720 or HMPREF1205_RS11505 | -
8-methyl-trans-non-2-enoyl-ACPNAD+ oxidoreductase (A-specific) | 8-methyl-trans-non-2-enoyl-ACP + H+ + NADH => 8-methyl-nonanoyl-ACP + NAD+ | cytosol | 1.3.1.9 | HMPREF1205_RS20510 | -
8-methyl-nonanoyl-ACPmalonyl-[acyl-carrier-protein] C-acyltransferase (decarboxylating) | 8-methyl-nonanoyl-ACP + H+ + Malonyl-[acyl-carrier protein] => 10-methyl-3-oxo-undecanoyl-ACP + acyl carrier protein + CO2 | cytosol | 2.3.1.41 | HMPREF1205_RS02855 and (HMPREF1205_RS10570 or HMPREF1205_RS05905 or HMPREF1205_RS10625 or HMPREF1205_RS06670 or HMPREF1205_RS10575) | -
10-methyl-3-oxo-undecanoyl-ACPNADP+ oxidoreductase | 10-methyl-3-oxo-undecanoyl-ACP + H+ + NADPH <=> 10-methyl-3-hydroxy-undecanoyl-ACP + NADP+ | cytosol | 1.1.1.100 | HMPREF1205_RS05720 or HMPREF1205_RS11505 or HMPREF1205_RS10565 or HMPREF1205_RS11510 or HMPREF1205_RS08875 | -
Fatty-Acid- Coenzyme A Ligase (Tetradecanoate) | ATP + CoA + tetradecanoate (n-C14:0) => AMP + Diphosphate + Tetradecanoyl-CoA (n-C14:0CoA) | cytosol | 6.2.1.3 | WP_005808472.1 or WP_005819639.1 or HMPREF1205_RS16200 or HMPREF1205_RS14645 or HMPREF1205_RS04185 or WP_005820081.1 or HMPREF1205_RS02260 or HMPREF1205_RS07030 or WP_005779168.1 | -
C160 Fatty Acid Activation | ATP + CoA + Hexadecanoate (n-C16:0) => AMP + Palmitoyl-CoA (n-C16:0CoA) + Diphosphate | cytosol | 6.2.1.3 | WP_005819639.1 or WP_005808472.1 or HMPREF1205_RS16200 or HMPREF1205_RS07030 or HMPREF1205_RS02260 or WP_005820081.1 or HMPREF1205_RS04185 or HMPREF1205_RS14645 or WP_005779168.1 | -
Fatty-Acid- Coenzyme A Ligase (Hexadecenoate) | ATP + CoA + Hexadecenoate (n-C16:1) <=> AMP + Hexadecenoyl-CoA (n-C16:1CoA) + Diphosphate | cytosol | - | WP_005819639.1 or WP_005808472.1 or HMPREF1205_RS16200 or WP_005820081.1 or HMPREF1205_RS04185 or HMPREF1205_RS02260 or HMPREF1205_RS07030 or HMPREF1205_RS14645 or WP_005779168.1 | -
C180 Fatty Acid Activation | ATP + CoA + octadecanoate (n-C18:0) => AMP + Diphosphate + Stearoyl-CoA (n-C18:0CoA) | cytosol | 6.2.1.3 | WP_005779168.1 or HMPREF1205_RS14645 or HMPREF1205_RS04185 or WP_005820081.1 or HMPREF1205_RS02260 or HMPREF1205_RS07030 or HMPREF1205_RS16200 or WP_005808472.1 or WP_005819639.1 | -
C181 Fatty Acid Activation | ATP + CoA + octadecenoate (n-C18:1) => AMP + Octadecenoyl-CoA (n-C18:1CoA) + Diphosphate | cytosol | 6.2.1.3 | HMPREF1205_RS16200 or WP_005808472.1 or WP_005819639.1 or WP_005779168.1 or HMPREF1205_RS14645 or HMPREF1205_RS02260 or HMPREF1205_RS07030 or HMPREF1205_RS04185 or WP_005820081.1 | -
fatty-acid--CoA ligase (ANTEISO15) | ATP + CoA + Fatty acid (Anteiso-C15:0) <=> fa4coa,Anteiso-C15:0 CoA Anteisopentadecanoyl-CoA + AMP + Diphosphate | cytosol | 6.2.1.3 | HMPREF1205_RS07030 or HMPREF1205_RS02260 or WP_005820081.1 or HMPREF1205_RS04185 or HMPREF1205_RS14645 or WP_005779168.1 or WP_005819639.1 or WP_005808472.1 or HMPREF1205_RS16200 | -
fatty-acid--CoA ligase (ANTEISO17) | ATP + CoA + Fatty acid (Anteiso-C17:0) <=> fa12coa,Anteiso-C17:0 CoA Anteisoheptadecanoyl-CoA + AMP + Diphosphate | cytosol | 6.2.1.3 | WP_005820081.1 or HMPREF1205_RS04185 or HMPREF1205_RS07030 or HMPREF1205_RS02260 or HMPREF1205_RS14645 or WP_005779168.1 or WP_005819639.1 or WP_005808472.1 or HMPREF1205_RS16200 | -
fatty-acid--CoA ligase (ISO14) | ATP + CoA + Fatty acid (Iso-C14:0) <=> AMP + fa1coa,Iso-C14:0 CoA Isotetradecanoyl-CoA + Diphosphate | cytosol | 6.2.1.3 | HMPREF1205_RS16200 or WP_005808472.1 or WP_005819639.1 or WP_005779168.1 or HMPREF1205_RS14645 or HMPREF1205_RS02260 or HMPREF1205_RS07030 or WP_005820081.1 or HMPREF1205_RS04185 | -
fatty-acid--CoA ligase (ISO15) | ATP + CoA + Fatty acid (Iso-C15:0) <=> AMP + fa3coa,Iso-C15:0 CoA Isopentadecanoyl-CoA + Diphosphate | cytosol | 6.2.1.3 | WP_005779168.1 or HMPREF1205_RS02260 or HMPREF1205_RS07030 or WP_005820081.1 or HMPREF1205_RS04185 or HMPREF1205_RS14645 or HMPREF1205_RS16200 or WP_005819639.1 or WP_005808472.1 | -
fatty-acid--CoA ligase (ISO16) | ATP + CoA + Fatty acid (iso-C16:0) <=> AMP + fa6coa,Iso-C16:0 CoA Isohexadecanoyl-CoA + Diphosphate | cytosol | 6.2.1.3 | HMPREF1205_RS16200 or WP_005819639.1 or WP_005808472.1 or WP_005779168.1 or HMPREF1205_RS07030 or HMPREF1205_RS02260 or HMPREF1205_RS04185 or WP_005820081.1 or HMPREF1205_RS14645 | -
fatty-acid--CoA ligase (ISO17) | ATP + CoA + Fatty acid (Iso-C17:0) <=> AMP + fa11coa, Iso-C17:0 CoA Isoheptadecanoyl-CoA + Diphosphate | cytosol | 6.2.1.3 | WP_005779168.1 or HMPREF1205_RS14645 or HMPREF1205_RS02260 or HMPREF1205_RS07030 or WP_005820081.1 or HMPREF1205_RS04185 or HMPREF1205_RS16200 or WP_005808472.1 or WP_005819639.1 | -
beta-ketoacyl-ACP synthase | Acetyl-ACP + H+ + Malonyl-[acyl-carrier protein] => acyl carrier protein + Acetoacetyl-ACP + CO2 | cytosol | 2.3.1.41 | ((HMPREF1205_RS05905 or HMPREF1205_RS10570 or HMPREF1205_RS10575 or HMPREF1205_RS10625 or HMPREF1205_RS06670) and HMPREF1205_RS02855) or HMPREF1205_RS09320 | -
3-oxoacyl-[acyl-carrier-protein] reductase (n-C4:0) | Acetoacetyl-ACP + H+ + NADPH <=> (3R)-3-Hydroxyacyl-[acyl-carrier protein] + NADP+ | cytosol | 1.1.1.100 | HMPREF1205_RS11505 or HMPREF1205_RS05720 or HMPREF1205_RS08875 or HMPREF1205_RS11510 or HMPREF1205_RS10565 | -
3-hydroxyacyl-[acyl-carrier-protein] dehydratase (n-C4:0) | (3R)-3-Hydroxyacyl-[acyl-carrier protein] => But-2-enoyl-[acyl-carrier protein] + H2O | cytosol | 4.2.1.59 | - | -
enoyl-[acyl-carrier-protein] reductase (NADH) (n-C4:0) | But-2-enoyl-[acyl-carrier protein] + H+ + NADH => Butyryl-ACP (n-C4:0ACP) + NAD+ | cytosol | 1.3.1.9 | HMPREF1205_RS20510 | -
3-oxoacyl-[acyl-carrier-protein] synthase (n-C6:0) | Butyryl-ACP (n-C4:0ACP) + H+ + Malonyl-[acyl-carrier protein] => 3-Oxohexanoyl-[acyl-carrier protein] + acyl carrier protein + CO2 | cytosol | 2.3.1.41 | (HMPREF1205_RS02855 and (HMPREF1205_RS10575 or HMPREF1205_RS10625 or HMPREF1205_RS06670 or HMPREF1205_RS10570 or HMPREF1205_RS05905)) or HMPREF1205_RS09320 | -
3-oxoacyl-[acyl-carrier-protein] reductase (n-C6:0) | 3-Oxohexanoyl-[acyl-carrier protein] + H+ + NADPH <=> (R)-3-Hydroxyhexanoyl-[acyl-carrier protein] + NADP+ | cytosol | 1.1.1.100 | HMPREF1205_RS10565 or HMPREF1205_RS11510 or HMPREF1205_RS08875 or HMPREF1205_RS05720 or HMPREF1205_RS11505 | -
3-hydroxyacyl-[acyl-carrier-protein] dehydratase (n-C6:0) | (R)-3-Hydroxyhexanoyl-[acyl-carrier protein] => H2O + trans-Hex-2-enoyl-[acyl-carrier protein] | cytosol | 4.2.1.59 | - | -
enoyl-[acyl-carrier-protein] reductase (NADH) (n-C6:0) | H+ + NADH + trans-Hex-2-enoyl-[acyl-carrier protein] => Hexanoyl-ACP (n-C6:0ACP) + NAD+ | cytosol | 1.3.1.9 | HMPREF1205_RS20510 | -
3-oxoacyl-[acyl-carrier-protein] synthase (n-C8:0) | H+ + Hexanoyl-ACP (n-C6:0ACP) + Malonyl-[acyl-carrier protein] => 3-Oxooctanoyl-[acyl-carrier protein] + acyl carrier protein + CO2 | cytosol | 2.3.1.41 | ((HMPREF1205_RS05905 or HMPREF1205_RS10570 or HMPREF1205_RS10575 or HMPREF1205_RS10625 or HMPREF1205_RS06670) and HMPREF1205_RS02855) or HMPREF1205_RS09320 | -
3-oxoacyl-[acyl-carrier-protein] reductase (n-C8:0) | 3-Oxooctanoyl-[acyl-carrier protein] + H+ + NADPH <=> (R)-3-Hydroxyoctanoyl-[acyl-carrier protein] + NADP+ | cytosol | 1.1.1.100 | HMPREF1205_RS11510 or HMPREF1205_RS10565 or HMPREF1205_RS08875 or HMPREF1205_RS05720 or HMPREF1205_RS11505 | -
3-hydroxyacyl-[acyl-carrier-protein] dehydratase (n-C8:0) | (R)-3-Hydroxyoctanoyl-[acyl-carrier protein] => H2O + trans-Oct-2-enoyl-[acyl-carrier protein] | cytosol | 4.2.1.59 | - | -
enoyl-[acyl-carrier-protein] reductase (NADH) (n-C8:0) | H+ + NADH + trans-Oct-2-enoyl-[acyl-carrier protein] => NAD+ + Octanoyl-ACP (n-C8:0ACP) | cytosol | 1.3.1.9 | HMPREF1205_RS20510 | -
3-oxoacyl-[acyl-carrier-protein] synthase (n-C10:0) | H+ + Malonyl-[acyl-carrier protein] + Octanoyl-ACP (n-C8:0ACP) => 3-Oxodecanoyl-[acyl-carrier protein] + acyl carrier protein + CO2 | cytosol | 2.3.1.41 | ((HMPREF1205_RS06670 or HMPREF1205_RS10625 or HMPREF1205_RS10575 or HMPREF1205_RS10570 or HMPREF1205_RS05905) and HMPREF1205_RS02855) or HMPREF1205_RS09320 | -
3-oxoacyl-[acyl-carrier-protein] reductase (n-C10:0) | 3-Oxodecanoyl-[acyl-carrier protein] + H+ + NADPH <=> (R)-3-Hydroxydecanoyl-[acyl-carrier protein] + NADP+ | cytosol | 1.1.1.100 | HMPREF1205_RS05720 or HMPREF1205_RS11505 or HMPREF1205_RS11510 or HMPREF1205_RS10565 or HMPREF1205_RS08875 | -
3-hydroxyacyl-[acyl-carrier-protein] dehydratase (n-C10:0) | (R)-3-Hydroxydecanoyl-[acyl-carrier protein] => H2O + trans-Dec-2-enoyl-[acyl-carrier protein] | cytosol | 4.2.1.59 | - | -
enoyl-[acyl-carrier-protein] reductase (NADH) (n-C10:0) | H+ + NADH + trans-Dec-2-enoyl-[acyl-carrier protein] => Decanoyl-ACP (n-C10:0ACP) + NAD+ | cytosol | 1.3.1.9 | HMPREF1205_RS20510 | -
3-oxoacyl-[acyl-carrier-protein] synthase (n-C12:0) | Decanoyl-ACP (n-C10:0ACP) + H+ + Malonyl-[acyl-carrier protein] => 3-Oxododecanoyl-[acyl-carrier protein] + acyl carrier protein + CO2 | cytosol | 2.3.1.41 | ((HMPREF1205_RS10570 or HMPREF1205_RS05905 or HMPREF1205_RS06670 or HMPREF1205_RS10625 or HMPREF1205_RS10575) and HMPREF1205_RS02855) or HMPREF1205_RS09320 | -
3-oxoacyl-[acyl-carrier-protein] reductase (n-C12:0) | 3-Oxododecanoyl-[acyl-carrier protein] + H+ + NADPH <=> (R)-3-Hydroxydodecanoyl-[acyl-carrier protein] + NADP+ | cytosol | 1.1.1.100 | HMPREF1205_RS08875 or HMPREF1205_RS11510 or HMPREF1205_RS10565 or HMPREF1205_RS11505 or HMPREF1205_RS05720 | -
3-hydroxyacyl-[acyl-carrier-protein] dehydratase (n-C12:0) | (R)-3-Hydroxydodecanoyl-[acyl-carrier protein] => H2O + trans-Dodec-2-enoyl-[acyl-carrier protein] | cytosol | 4.2.1.59 | - | -
enoyl-[acyl-carrier-protein] reductase (NADH) (n-C12:0) | H+ + NADH + trans-Dodec-2-enoyl-[acyl-carrier protein] => Dodecanoyl-ACP (n-C12:0ACP) + NAD+ | cytosol | 1.3.1.9 | HMPREF1205_RS20510 | -
3-oxoacyl-[acyl-carrier-protein] synthase (n-C14:0) | Dodecanoyl-ACP (n-C12:0ACP) + H+ + Malonyl-[acyl-carrier protein] => 3-Oxotetradecanoyl-[acyl-carrier protein] + acyl carrier protein + CO2 | cytosol | 2.3.1.41 | (HMPREF1205_RS02855 and (HMPREF1205_RS05905 or HMPREF1205_RS10570 or HMPREF1205_RS10625 or HMPREF1205_RS06670 or HMPREF1205_RS10575)) or HMPREF1205_RS09320 | -
3-oxoacyl-[acyl-carrier-protein] reductase (n-C14:0) | 3-Oxotetradecanoyl-[acyl-carrier protein] + H+ + NADPH <=> (R)-3-Hydroxytetradecanoyl-[acyl-carrier protein] + NADP+ | cytosol | 1.1.1.100 | HMPREF1205_RS11505 or HMPREF1205_RS05720 or HMPREF1205_RS08875 or HMPREF1205_RS11510 or HMPREF1205_RS10565 | -
3-hydroxyacyl-[acyl-carrier-protein] dehydratase (n-C14:0) | (R)-3-Hydroxytetradecanoyl-[acyl-carrier protein] => H2O + trans-Tetradec-2-enoyl-[acyl-carrier protein] | cytosol | 4.2.1.59 | - | -
enoyl-[acyl-carrier-protein] reductase (NADH) (n-C14:0) | H+ + NADH + trans-Tetradec-2-enoyl-[acyl-carrier protein] => Myristoyl-ACP (n-C14:0ACP) + NAD+ | cytosol | 1.3.1.9 | HMPREF1205_RS20510 | -
3-oxoacyl-[acyl-carrier-protein] synthase (n-C16:0) | H+ + Malonyl-[acyl-carrier protein] + Myristoyl-ACP (n-C14:0ACP) => 3-Oxohexadecanoyl-[acyl-carrier protein] + acyl carrier protein + CO2 | cytosol | 2.3.1.41 | ((HMPREF1205_RS06670 or HMPREF1205_RS10625 or HMPREF1205_RS10575 or HMPREF1205_RS10570 or HMPREF1205_RS05905) and HMPREF1205_RS02855) or HMPREF1205_RS09320 | -
3-oxoacyl-[acyl-carrier-protein] reductase (n-C16:0) | 3-Oxohexadecanoyl-[acyl-carrier protein] + H+ + NADPH <=> R-3-hydroxypalmitoyl-[acyl-carrier protein] + NADP+ | cytosol | 1.1.1.100 | HMPREF1205_RS05720 or HMPREF1205_RS11505 or HMPREF1205_RS10565 or HMPREF1205_RS11510 or HMPREF1205_RS08875 | -
3-hydroxyacyl-[acyl-carrier-protein] dehydratase (n-C16:0) | R-3-hydroxypalmitoyl-[acyl-carrier protein] => H2O + trans-Hexadec-2-enoyl-[acyl-carrier protein] | cytosol | 4.2.1.59 | - | -
enoyl-[acyl-carrier-protein] reductase (NADH) (n-C16:0) | H+ + NADH + trans-Hexadec-2-enoyl-[acyl-carrier protein] => NAD+ + Palmitoyl-ACP (n-C16:0ACP) | cytosol | 1.3.1.9 | HMPREF1205_RS20510 | -
3-oxoacyl-[acyl-carrier-protein] synthase (n-C18:0) | H+ + Malonyl-[acyl-carrier protein] + Palmitoyl-ACP (n-C16:0ACP) => 3-Oxooctadecanoyl-[acyl-carrier protein] + acyl carrier protein + CO2 | cytosol | 2.3.1.41 | (HMPREF1205_RS06670 or HMPREF1205_RS10625 or HMPREF1205_RS10575 or HMPREF1205_RS05905 or HMPREF1205_RS10570) and HMPREF1205_RS02855 | -
3-oxoacyl-[acyl-carrier-protein] reductase (n-C18:0) | 3-Oxooctadecanoyl-[acyl-carrier protein] + H+ + NADPH <=> (R)-3-Hydroxyoctadecanoyl-[acyl-carrier protein] + NADP+ | cytosol | 1.1.1.100 | HMPREF1205_RS10565 or HMPREF1205_RS11510 or HMPREF1205_RS08875 or HMPREF1205_RS05720 or HMPREF1205_RS11505 | -
3-hydroxyacyl-[acyl-carrier-protein] dehydratase (n-C18:0) | (R)-3-Hydroxyoctadecanoyl-[acyl-carrier protein] => H2O + trans-octadec-2-enoyl-[acyl-carrier protein] | cytosol | 4.2.1.59 | - | -
enoyl-[acyl-carrier-protein] reductase (NADH) (n-C18:0) | H+ + NADH + trans-octadec-2-enoyl-[acyl-carrier protein] => NAD+ + Octadecanoyl-ACP (n-C18:0ACP) | cytosol | 1.3.1.9 | HMPREF1205_RS20510 | -
Palmitoyl Coenzyme A Hydrolase | arachidyl coenzyme A + H2O <=> arachidate + CoA + H+ | cytosol | - | HMPREF1205_RS06765 | -

Subsystem: Fatty acid synthesis